Pathway: Metabolic pathways - Desulfosceptrum tomskiensis Tu-874
KEGG pathway dtf01100
Organism: Desulfosceptrum tomskiensis Tu-874
Derived from the reference map by orthology, which does not show that the pathway is active here.
Only part of this genome's gene assignments is listed here.
Class: Pathway map

[Reactions]
* Cobalt-sirohydrochlorin <=> Cobalt-factor III. Cobalt-sirohydrochlorin + S-Adenosyl-L-methionine <=> Cobalt-factor III + S-Adenosyl-L-homocysteine (R05808, EC 2.1.1.151). Catalysed by precorrin-2/cobalt-factor-2 C20-methyltransferase: cobI (ACPV0M_07645).
* Cobalt-precorrin 5B <=> Cobalt-precorrin 6. Cobalt-precorrin 5B + S-Adenosyl-L-methionine <=> Cobalt-precorrin 6 + S-Adenosyl-L-homocysteine (R07773, EC 2.1.1.195). Catalysed by cobalt-precorrin-5B (C1)-methyltransferase: cbiD (ACPV0M_07655).
* 2-(Formamido)-N1-(5'-phosphoribosyl)acetamidine <=> Aminoimidazole ribotide. ATP + 2-(Formamido)-N1-(5'-phosphoribosyl)acetamidine <=> ADP + Orthophosphate + Aminoimidazole ribotide (R04208, EC 6.3.3.1). Catalysed by phosphoribosylformylglycinamidine cyclo-ligase: purM (ACPV0M_01760).
* Phosphoenolpyruvate <=> Pyruvate. ATP + Pyruvate <=> ADP + Phosphoenolpyruvate (R00200, EC 2.7.1.40). Catalysed by pyruvate kinase: pyk (ACPV0M_05125).
* Precorrin 2 <=> Precorrin 3A. S-Adenosyl-L-methionine + Precorrin 2 <=> S-Adenosyl-L-homocysteine + Precorrin 3A + H+ (R03948, EC 2.1.1.130). Catalysed by precorrin-2/cobalt-factor-2 C20-methyltransferase: cobI.
* 3-(Imidazol-4-yl)-2-oxopropyl phosphate <=> L-Histidinol phosphate. L-Histidinol phosphate + 2-Oxoglutarate <=> 3-(Imidazol-4-yl)-2-oxopropyl phosphate + L-Glutamate (R03243, EC 2.6.1.9). Catalysed by histidinol-phosphate aminotransferase: hisC (ACPV0M_01785), hisC (ACPV0M_04295).
* L-Glutamyl-tRNA(Glu) <=> (S)-4-Amino-5-oxopentanoate. L-Glutamyl-tRNA(Glu) + NADPH + H+ <=> (S)-4-Amino-5-oxopentanoate + tRNA(Glu) + NADP+ (R04109, EC 1.2.1.70). Catalysed by glutamyl-tRNA reductase: hemA (ACPV0M_05560).
* (2S,4S)-4-Hydroxy-2,3,4,5-tetrahydrodipicolinate <=> 2,3,4,5-Tetrahydrodipicolinate. 2,3,4,5-Tetrahydrodipicolinate + NAD+ + H2O <=> (2S,4S)-4-Hydroxy-2,3,4,5-tetrahydrodipicolinate + NADH + H+ (R04198, EC 1.17.1.8). Catalysed by 4-hydroxy-tetrahydrodipicolinate reductase: dapB (ACPV0M_03725).
* (2S,4S)-4-Hydroxy-2,3,4,5-tetrahydrodipicolinate <=> 2,3,4,5-Tetrahydrodipicolinate. 2,3,4,5-Tetrahydrodipicolinate + NADP+ + H2O <=> (2S,4S)-4-Hydroxy-2,3,4,5-tetrahydrodipicolinate + NADPH + H+ (R04199, EC 1.17.1.8). Catalysed by 4-hydroxy-tetrahydrodipicolinate reductase: dapB.
* 7-Carboxy-7-carbaguanine <=> 7-Cyano-7-carbaguanine. 2 ATP + Ammonia + 7-Carboxy-7-carbaguanine <=> 2 AMP + 2 Diphosphate + 7-Cyano-7-carbaguanine (R09978, EC 6.3.4.20). Catalysed by 7-cyano-7-deazaguanine synthase: queC (ACPV0M_04130).
* 2-Dehydro-3-deoxy-D-arabino-heptonate 7-phosphate <=> 3-Dehydroquinate. 2-Dehydro-3-deoxy-D-arabino-heptonate 7-phosphate <=> 3-Dehydroquinate + Orthophosphate (R03083, EC 4.2.3.4). Catalysed by 3-dehydroquinate synthase: aroB (ACPV0M_05430).
* Acetate <=> Acetyl-CoA. ATP + Acetate + CoA <=> AMP + Diphosphate + Acetyl-CoA (R00235, EC 6.2.1.1). Catalysed by acetyl-CoA synthetase: acs (ACPV0M_02035).
* Orotate + 5-Phospho-alpha-D-ribose 1-diphosphate <=> Orotidine 5'-phosphate. Orotidine 5'-phosphate + Diphosphate <=> Orotate + 5-Phospho-alpha-D-ribose 1-diphosphate (R01870, EC 2.4.2.10). Catalysed by orotate phosphoribosyltransferase: pyrE (ACPV0M_03845).
* dTMP <=> dTDP. ATP + dTMP <=> ADP + dTDP (R02094, EC 2.7.4.9). Catalysed by dTMP kinase: tmk (ACPV0M_10870).
* L-Tyrosine <=> 3-(4-Hydroxyphenyl)pyruvate. L-Tyrosine + 2-Oxoglutarate <=> 3-(4-Hydroxyphenyl)pyruvate + L-Glutamate (R00734, EC 2.6.1.9). Catalysed by histidinol-phosphate aminotransferase: hisC.
* Xanthosine 5'-phosphate <=> GMP. ATP + Xanthosine 5'-phosphate + Ammonia <=> AMP + Diphosphate + GMP (R01230, EC 6.3.5.2). Catalysed by GMP synthase (glutamine-hydrolysing): guaA (ACPV0M_01735).
* Xanthosine 5'-phosphate <=> GMP. ATP + Xanthosine 5'-phosphate + L-Glutamine + H2O <=> AMP + Diphosphate + GMP + L-Glutamate (R01231, EC 6.3.5.2). Catalysed by GMP synthase (glutamine-hydrolysing): guaA.
* Phenylpyruvate <=> L-Phenylalanine. L-Phenylalanine + 2-Oxoglutarate <=> Phenylpyruvate + L-Glutamate (R00694, EC 2.6.1.9). Catalysed by histidinol-phosphate aminotransferase: hisC.
* D-Ribose 5-phosphate + D-Glyceraldehyde 3-phosphate + L-Glutamine <=> Pyridoxal phosphate. D-Ribose 5-phosphate + D-Glyceraldehyde 3-phosphate + L-Glutamine <=> Pyridoxal phosphate + L-Glutamate + 3 H2O + Orthophosphate (R10089, EC 4.3.3.6). Catalysed by pyridoxal 5'-phosphate synthase pdxS subunit: pdxS (ACPV0M_10675).
* Acetate <=> Acetyl adenylate. ATP + Acetate <=> Diphosphate + Acetyl adenylate (R00316, EC 6.2.1.1). Catalysed by acetyl-CoA synthetase: acs.
* Acetyl adenylate <=> Acetyl-CoA. Acetyl adenylate + CoA <=> AMP + Acetyl-CoA (R00236, EC 6.2.1.1). Catalysed by acetyl-CoA synthetase: acs.
* Phosphoenolpyruvate <=> Pyruvate. Nucleoside triphosphate + Pyruvate <=> NDP + Phosphoenolpyruvate (R02320, EC 2.7.1.40). Catalysed by pyruvate kinase: pyk.
* GDP <=> GTP. GTP + Pyruvate <=> GDP + Phosphoenolpyruvate (R00430, EC 2.7.1.40). Catalysed by pyruvate kinase: pyk.
* Guanine <=> GMP. GMP + Diphosphate <=> Guanine + 5-Phospho-alpha-D-ribose 1-diphosphate (R01229, EC 2.4.2.8). Catalysed by hypoxanthine phosphoribosyltransferase: hpt (ACPV0M_01730).
* Xanthine <=> Xanthosine 5'-phosphate. Xanthosine 5'-phosphate + Diphosphate <=> Xanthine + 5-Phospho-alpha-D-ribose 1-diphosphate (R02142, EC 2.4.2.8). Catalysed by hypoxanthine phosphoribosyltransferase: hpt.
* dATP <=> dADP. dATP + Pyruvate <=> dADP + Phosphoenolpyruvate (R01138, EC 2.7.1.40). Catalysed by pyruvate kinase: pyk.
* IMP <=> Hypoxanthine. IMP + Diphosphate <=> Hypoxanthine + 5-Phospho-alpha-D-ribose 1-diphosphate (R01132, EC 2.4.2.8). Catalysed by hypoxanthine phosphoribosyltransferase: hpt.
* dUDP <=> dUMP. ATP + dUMP <=> ADP + dUDP (R02098, EC 2.7.4.9). Catalysed by dTMP kinase: tmk.
* dGDP <=> dGTP. dGTP + Pyruvate <=> dGDP + Phosphoenolpyruvate (R01858, EC 2.7.1.40). Catalysed by pyruvate kinase: pyk.
* Propanoate <=> Propanoyl-CoA. ATP + Propanoate + CoA <=> AMP + Diphosphate + Propanoyl-CoA (R00925, EC 6.2.1.1). Catalysed by acetyl-CoA synthetase: acs.

[Other genes on the map]
* atpA (ACPV0M_09905): F-type H+/Na+-transporting ATPase subunit alpha [K02111; EC 7.1.2.2, 7.2.2.1]
* atpD (ACPV0M_09895): F-type H+/Na+-transporting ATPase subunit beta [K02112; EC 7.1.2.2, 7.2.2.1]
